Purine metabolism in an organism or community that the file does not name
Subsystem of SRR9206443.asm1 (Gibbons-Lab/2021_microbiome_course_data), a genome-scale metabolic model of an organism or community that the file does not name. It holds 10 reactions and 7 genes.
The model file names no subsystems; reactions are grouped by the subsystem or pathway that their identifiers have in BiGG, VMH, KEGG or MetaCyc, so a group may be only a fragment of its pathway.

reaction | equation | compartment | EC | gene rule | PMID
AGPOP: DGTP:pyruvate 2-O-phosphotransferase, cytosol | DGDP + H+ + Phosphoenolpyruvate -> DGTP + Pyruvate | cytosol | 2.7.1.40 | k141_142_82 | -
ANTDR | ATP + Reduced FMN -> DATP + FMN C17H19N4O9P + H2O | cytosol | - | k141_106_3 | -
AP3S | ADP + ATP + 4 H+ -> P1,P3-Bis(5-adenosyl) triphosphate + Diphosphate | cytosol | - | k141_100_2 | -
TPHAP | H2O + P1,P3-Bis(5-adenosyl) triphosphate -> ADP + AMP + 5 H+ | cytosol | - | - | -
DGNSK: Deoxyguanosine kinase | ATP + Deoxyguanosine -> ADP + DGMP + H+ | cytosol | 2.7.1.113, 2.7.1.145, 2.7.1.74 | k141_51_70 | -
GDPDPKE | ATP + GTP + 6 H+ -> AMP + PppGpp | cytosol | - | k141_164_60 | -
PPGPPDPE | H2O + PppGpp -> GTP + 7 H+ + Diphosphate | cytosol | - | k141_164_60 | -
NDPK9: Nucleoside diphosphate kinase  ATPIDP | ATP + IDP <-> ADP + ITP | cytosol | 2.7.4.6 | k141_171_23 or k141_199_5 | -
RNTR2_2 | Reduced FMN + GTP -> DGTP + FMN C17H19N4O9P + H2O | cytosol | - | k141_106_3 | -
r0280: DATP:pyruvate O2-phosphotransferase Purine metabolism EC:2.7.1.40 | DADP + H+ + Phosphoenolpyruvate -> DATP + Pyruvate | cytosol | 2.7.1.40 | k141_142_82 | -